A KEGG organism pathway
Organism: Halarcobacter ebronensis (Prokaryotes > Bacteria > Campylobacterota > Halarcobacter) (part 1 of 2)
Derived from the reference map by orthology, which does not show that the pathway is active here.

[Reaction sequence 1]
1. L-Aspartate <=> 4-Phospho-L-aspartate. ATP + L-Aspartate <=> ADP + 4-Phospho-L-aspartate (R00480, EC 2.7.2.4). Catalysed by aspartate kinase: lysC (AEBR_1552), AEBR_1829.
2. 4-Phospho-L-aspartate <=> L-Aspartate 4-semialdehyde. L-Aspartate 4-semialdehyde + Orthophosphate + NADP+ <=> 4-Phospho-L-aspartate + NADPH + H+ (R02291, EC 1.2.1.11). Catalysed by aspartate-semialdehyde dehydrogenase: asd (AEBR_2064).
3. L-Aspartate 4-semialdehyde <=> L-2,4-Diaminobutanoate. L-Glutamate + L-Aspartate 4-semialdehyde <=> 2-Oxoglutarate + L-2,4-Diaminobutanoate (R06977, EC 2.6.1.76). Catalysed by diaminobutyrate-2-oxoglutarate transaminase: ectB (AEBR_1826).
4. L-2,4-Diaminobutanoate <=> N(gamma)-Acetyldiaminobutyrate. L-2,4-Diaminobutanoate + Acetyl-CoA <=> N(gamma)-Acetyldiaminobutyrate + CoA (R06978, EC 2.3.1.178). Catalysed by L-2,4-diaminobutyric acid acetyltransferase: ectA (AEBR_1825).
5. N(gamma)-Acetyldiaminobutyrate <=> Ectoine. N(gamma)-Acetyldiaminobutyrate <=> H2O + Ectoine (R06979, EC 4.2.1.108). Catalysed by L-ectoine synthase: ectC (AEBR_1827).

[Reaction sequence 2]
1. D-Fructose 6-phosphate + D-Glyceraldehyde 3-phosphate <=> D-Erythrose 4-phosphate + D-Xylulose 5-phosphate (R01067, EC 2.2.1.1). Catalysed by transketolase: tkt (AEBR_2760), AEBR_2866, AEBR_2867.
2. D-Erythrose 4-phosphate + D-Fructose 6-phosphate <=> Sedoheptulose 7-phosphate + D-Glyceraldehyde 3-phosphate. Sedoheptulose 7-phosphate + D-Glyceraldehyde 3-phosphate <=> D-Erythrose 4-phosphate + D-Fructose 6-phosphate (R08575, EC 2.2.1.2). Catalysed by transaldolase: tal (AEBR_2721).
3. Sedoheptulose 7-phosphate + D-Glyceraldehyde 3-phosphate <=> D-Ribose 5-phosphate + D-Xylulose 5-phosphate (R01641, EC 2.2.1.1). Catalysed by transketolase: tkt, AEBR_2866, AEBR_2867.
4. D-Xylulose 5-phosphate <=> D-Ribulose 5-phosphate. D-Ribulose 5-phosphate <=> D-Xylulose 5-phosphate (R01529, EC 5.1.3.1). Catalysed by ribulose-phosphate 3-epimerase: rpe (AEBR_1994).
5. D-Ribulose 5-phosphate <=> D-Ribose 5-phosphate. D-Ribose 5-phosphate <=> D-Ribulose 5-phosphate (R01056, EC 5.3.1.6). Catalysed by ribose 5-phosphate isomerase B: rpiB (AEBR_0873).

[Reaction sequence 3]
1. beta-D-Glucose 6-phosphate <=> D-Glucono-1,5-lactone 6-phosphate. beta-D-Glucose 6-phosphate + NADP+ <=> D-Glucono-1,5-lactone 6-phosphate + NADPH + H+ (R02736, EC 1.1.1.363, 1.1.1.49). Catalysed by glucose-6-phosphate 1-dehydrogenase: zwf (AEBR_2392).
2. D-Glucono-1,5-lactone 6-phosphate <=> 6-Phospho-D-gluconate. D-Glucono-1,5-lactone 6-phosphate + H2O <=> 6-Phospho-D-gluconate (R02035, EC 3.1.1.31). Catalysed by 6-phosphogluconolactonase: pgl (AEBR_2391).
3. 6-Phospho-D-gluconate <=> 2-Dehydro-3-deoxy-6-phospho-D-gluconate. 6-Phospho-D-gluconate <=> 2-Dehydro-3-deoxy-6-phospho-D-gluconate + H2O (R02036, EC 4.2.1.12). Catalysed by phosphogluconate dehydratase: edd (AEBR_2390).
4. 2-Dehydro-3-deoxy-6-phospho-D-gluconate <=> D-Glyceraldehyde 3-phosphate + Pyruvate (R05605, EC 4.1.2.14). Catalysed by 2-dehydro-3-deoxyphosphogluconate aldolase / (4S)-4-hydroxy-2-oxoglutarate aldolase: eda (AEBR_2389).

[Reaction sequence 4]
1. Acetyl-CoA <=> Acetyl phosphate. Acetyl-CoA + Orthophosphate <=> CoA + Acetyl phosphate (R00230, EC 2.3.1.8). Catalysed by phosphate acetyltransferase: pta1 (AEBR_0679), pta2 (AEBR_0681).
2. Acetyl phosphate <=> Acetate. ATP + Acetate <=> ADP + Acetyl phosphate (R00315, EC 2.7.2.1). Catalysed by acetate kinase: ackA1 (AEBR_0678), ackA2 (AEBR_0680), ackA3 (AEBR_0684).

[Reaction sequence 5 (genes listed for only part of it)]
1. Acetyl-CoA <=> Pyruvate. 2 Reduced ferredoxin + Acetyl-CoA + CO2 + 2 H+ <=> 2 Oxidized ferredoxin + Pyruvate + CoA (R01196, EC 1.2.7.1, 1.2.7.11). Catalysed by pyruvate ferredoxin oxidoreductase alpha subunit: porA (AEBR_0277); pyruvate ferredoxin oxidoreductase beta subunit: porB (AEBR_0276); pyruvate ferredoxin oxidoreductase delta subunit: porD (AEBR_0278); pyruvate ferredoxin oxidoreductase gamma subunit: porG (AEBR_0279); 2-oxoglutarate/2-oxoacid ferredoxin oxidoreductase subunit alpha: oorA (AEBR_1988); 2-oxoglutarate/2-oxoacid ferredoxin oxidoreductase subunit beta: oorB (AEBR_1989); pyruvate-ferredoxin/flavodoxin oxidoreductase: por (AEBR_0280). Alternatively: Pyruvate + CoA + Oxidized flavodoxin <=> Acetyl-CoA + CO2 + Reduced flavodoxin (R10866, EC 1.2.8.1). Catalysed by pyruvate-ferredoxin/flavodoxin oxidoreductase: por; pyruvate synthase (flavodoxin) subunit A: porA; pyruvate synthase (flavodoxin) subunit B: porB; pyruvate synthase (flavodoxin) subunit C: porG; pyruvate synthase (flavodoxin) subunit D: porD.
2. Pyruvate <=> Phosphoenolpyruvate. Reaction R00199 or R00206. No gene is listed for this step.
3. Phosphoenolpyruvate <=> Oxaloacetate. Reaction R00345. No gene is listed for this step.
Alternative to steps 2-3: Pyruvate <=> Oxaloacetate. ATP + Pyruvate + HCO3- <=> ADP + Orthophosphate + Oxaloacetate (R00344, EC 6.4.1.1). Catalysed by pyruvate carboxylase subunit A: pycA (AEBR_0530); pyruvate carboxylase subunit B: oadA (AEBR_1533).
4. Oxaloacetate <=> (S)-Malate. (S)-Malate + NAD+ <=> Oxaloacetate + NADH + H+ (R00342, EC 1.1.1.37). Catalysed by malate dehydrogenase: mdh (AEBR_1767).
5. (S)-Malate <=> Fumarate. (S)-Malate <=> Fumarate + H2O (R01082, EC 4.2.1.2). Catalysed by fumarate hydratase, class I: fumA1 (AEBR_0393), fumA2 (AEBR_1409); fumarate hydratase, class II: fumC (AEBR_1408).
6. Fumarate <=> Succinate. Quinone + Succinate <=> Hydroquinone + Fumarate (R02164, EC 1.3.5.1). Catalysed by succinate dehydrogenase flavoprotein subunit: frdA1 (AEBR_0391), frdA2 (AEBR_0395), frdA3 (AEBR_2576); succinate dehydrogenase iron-sulfur subunit: frdB1 (AEBR_0390), frdB2 (AEBR_0394), frdB3 (AEBR_2577); succinate dehydrogenase subunit C: frdC1 (AEBR_0392), frdC2 (AEBR_0396), frdC3 (AEBR_2575). Alternatively: Succinate + NAD+ <=> Fumarate + NADH + H+ (R00402, EC 1.3.1.6). Catalysed by NADH-dependent fumarate reductase subunit A: sdhA (AEBR_0166).
7. Succinate <=> Succinyl-CoA. ATP + Succinate + CoA <=> ADP + Orthophosphate + Succinyl-CoA (R00405, EC 6.2.1.5). Catalysed by succinyl-CoA synthetase alpha subunit: sucD (AEBR_2594); succinyl-CoA synthetase beta subunit: sucC (AEBR_2593).
8. Succinyl-CoA <=> 2-Oxoglutarate. 2 Reduced ferredoxin + Succinyl-CoA + CO2 + 2 H+ <=> 2 Oxidized ferredoxin + 2-Oxoglutarate + CoA (R01197, EC 1.2.7.11, 1.2.7.3). Catalysed by 2-oxoglutarate/2-oxoacid ferredoxin oxidoreductase subunit alpha: oorA; 2-oxoglutarate/2-oxoacid ferredoxin oxidoreductase subunit beta: oorB; 2-oxoglutarate ferredoxin oxidoreductase subunit delta: oorD (AEBR_1987); 2-oxoglutarate ferredoxin oxidoreductase subunit gamma: oorC (AEBR_1990).
9. 2-Oxoglutarate <=> Isocitrate. Isocitrate + NADP+ <=> 2-Oxoglutarate + CO2 + NADPH + H+ (R00267, EC 1.1.1.42). Catalysed by isocitrate dehydrogenase: icd (AEBR_1766).
10. Isocitrate <=> cis-Aconitate. Isocitrate <=> cis-Aconitate + H2O (R01900, EC 4.2.1.3). Catalysed by aconitate hydratase 2 / 2-methylisocitrate dehydratase: acnB (AEBR_1125); aconitate hydratase A / 2-methylisocitrate dehydratase: acnA (AEBR_1818).
11. cis-Aconitate <=> Citrate. Citrate <=> cis-Aconitate + H2O (R01325, EC 4.2.1.3). Catalysed by aconitate hydratase 2 / 2-methylisocitrate dehydratase: acnB; aconitate hydratase A / 2-methylisocitrate dehydratase: acnA.
12. Citrate <=> (3S)-Citryl-CoA. Reaction R01322. No gene is listed for this step.
13. (3S)-Citryl-CoA <=> Oxaloacetate + Acetyl-CoA. Reaction R00354. No gene is listed for this step.

[Reaction sequence 6 (genes listed for only part of it)]
1. CO2 + D-Ribulose 1,5-bisphosphate <=> 3-Phospho-D-glycerate. Reaction R00024. No gene is listed for this step.
2. 3-Phospho-D-glycerate <=> 3-Phospho-D-glyceroyl phosphate. ATP + 3-Phospho-D-glycerate <=> ADP + 3-Phospho-D-glyceroyl phosphate (R01512, EC 2.7.2.3). Catalysed by phosphoglycerate kinase: pgk (AEBR_0366).
3. 3-Phospho-D-glyceroyl phosphate <=> D-Glyceraldehyde 3-phosphate. D-Glyceraldehyde 3-phosphate + Orthophosphate + NAD+ <=> 3-Phospho-D-glyceroyl phosphate + NADH + H+ (R01061, EC 1.2.1.12). Catalysed by glyceraldehyde 3-phosphate dehydrogenase (phosphorylating): gapA (AEBR_0365), gap (AEBR_2788).
4. D-Glyceraldehyde 3-phosphate <=> Glycerone phosphate (R01015, EC 5.3.1.1). Catalysed by triosephosphate isomerase (TIM): tpiA (AEBR_0367).
5. D-Glyceraldehyde 3-phosphate + Glycerone phosphate <=> D-Fructose 1,6-bisphosphate. D-Fructose 1,6-bisphosphate <=> Glycerone phosphate + D-Glyceraldehyde 3-phosphate (R01068, EC 4.1.2.13). Catalysed by fructose-bisphosphate aldolase, class II: fbaA (AEBR_0543).
6. D-Fructose 1,6-bisphosphate <=> D-Fructose 6-phosphate. D-Fructose 1,6-bisphosphate + H2O <=> D-Fructose 6-phosphate + Orthophosphate (R00762, EC 3.1.3.11). Catalysed by fructose-1,6-bisphosphatase I: fbp1 (AEBR_1539), fbp2 (AEBR_2778).
7. D-Fructose 6-phosphate + D-Glyceraldehyde 3-phosphate <=> D-Erythrose 4-phosphate + D-Xylulose 5-phosphate. Reaction R01067 (tkt, AEBR_2866, AEBR_2867), as in step 1 of reaction sequence 2.
8. D-Erythrose 4-phosphate + Glycerone phosphate <=> Sedoheptulose 1,7-bisphosphate. Sedoheptulose 1,7-bisphosphate <=> Glycerone phosphate + D-Erythrose 4-phosphate (R01829, EC 4.1.2.13). Catalysed by fructose-bisphosphate aldolase, class II: fbaA.
9. From the product of step 7: D-Erythrose 4-phosphate + D-Fructose 6-phosphate <=> Sedoheptulose 7-phosphate + D-Glyceraldehyde 3-phosphate. Reaction R08575 (tal), as in step 2 of reaction sequence 2.
10. From the product of step 8: Sedoheptulose 1,7-bisphosphate <=> Sedoheptulose 7-phosphate. Reaction R01845. No gene is listed for this step.
11. Sedoheptulose 7-phosphate + D-Glyceraldehyde 3-phosphate <=> D-Ribose 5-phosphate + D-Xylulose 5-phosphate. Reaction R01641 (tkt, AEBR_2866, AEBR_2867), as in step 3 of reaction sequence 2.
12. D-Ribose 5-phosphate <=> D-Ribulose 5-phosphate. Reaction R01056 (rpiB), as in step 5 of reaction sequence 2.
13. From the product of step 11: D-Xylulose 5-phosphate <=> D-Ribulose 5-phosphate. Reaction R01529 (rpe), as in step 4 of reaction sequence 2.
14. D-Ribulose 5-phosphate <=> D-Ribulose 1,5-bisphosphate. Reaction R01523. No gene is listed for this step.

[Reaction sequence 7 (genes listed for only part of it)]
1. beta-D-Glucose 6-phosphate <=> D-Glucono-1,5-lactone 6-phosphate. Reaction R02736 (zwf), as in step 1 of reaction sequence 3. Alternatively: beta-D-Glucose 6-phosphate + NAD+ <=> D-Glucono-1,5-lactone 6-phosphate + NADH + H+ (R10907, EC 1.1.1.363). Catalysed by glucose-6-phosphate 1-dehydrogenase: zwf.
2. D-Glucono-1,5-lactone 6-phosphate <=> 6-Phospho-D-gluconate. Reaction R02035 (pgl), as in step 2 of reaction sequence 3.
3. 6-Phospho-D-gluconate <=> D-Ribulose 5-phosphate. Reaction R01528 or R10221. No gene is listed for this step.
4. D-Ribulose 5-phosphate <=> D-Xylulose 5-phosphate. Reaction R01529 (rpe), as in step 4 of reaction sequence 2.
5. From the product of step 3: D-Ribulose 5-phosphate <=> D-Ribose 5-phosphate. Reaction R01056 (rpiB), as in step 5 of reaction sequence 2.
6. D-Ribose 5-phosphate + D-Xylulose 5-phosphate <=> Sedoheptulose 7-phosphate + D-Glyceraldehyde 3-phosphate. Reaction R01641 (tkt, AEBR_2866, AEBR_2867), as in step 3 of reaction sequence 2.
7. Sedoheptulose 7-phosphate + D-Glyceraldehyde 3-phosphate <=> D-Erythrose 4-phosphate + D-Fructose 6-phosphate. Reaction R08575 (tal), as in step 2 of reaction sequence 2.
8. D-Erythrose 4-phosphate + D-Xylulose 5-phosphate <=> D-Fructose 6-phosphate + D-Glyceraldehyde 3-phosphate. Reaction R01067 (tkt, AEBR_2866, AEBR_2867), as in step 1 of reaction sequence 2.
9. D-Fructose 6-phosphate <=> alpha-D-Glucose 6-phosphate. alpha-D-Glucose 6-phosphate <=> D-Fructose 6-phosphate (R13199, EC 5.3.1.9). Catalysed by glucose-6-phosphate isomerase: pgi (AEBR_2388).
10. alpha-D-Glucose 6-phosphate <=> beta-D-Glucose 6-phosphate (R02739, EC 5.3.1.9). Catalysed by glucose-6-phosphate isomerase: pgi.

[Reaction sequence 8 (genes listed for only part of it)]
1. Oxaloacetate + Acetyl-CoA <=> Citrate. Citrate + CoA <=> Acetyl-CoA + H2O + Oxaloacetate (R00351, EC 2.3.3.1, 2.3.3.5). Catalysed by citrate synthase: gltA (AEBR_2566); 2-methylcitrate synthase: prpC (AEBR_2617).
2. Citrate <=> cis-Aconitate. Reaction R01325 (acnB, acnA), as in step 11 of reaction sequence 5.
3. cis-Aconitate <=> Isocitrate. Reaction R01900 (acnB, acnA), as in step 10 of reaction sequence 5.
4. Isocitrate <=> Oxalosuccinate. Isocitrate + NADP+ <=> Oxalosuccinate + NADPH + H+ (R01899, EC 1.1.1.42). Catalysed by isocitrate dehydrogenase: icd.
5. Oxalosuccinate <=> 2-Oxoglutarate. Oxalosuccinate <=> 2-Oxoglutarate + CO2 (R00268, EC 1.1.1.42). Catalysed by isocitrate dehydrogenase: icd.
6. 2-Oxoglutarate <=> L-Glutamate. L-Glutamate + NADP+ + H2O <=> 2-Oxoglutarate + Ammonia + NADPH + H+ (R00248, EC 1.4.1.13). Catalysed by glutamate synthase (NADPH) large chain: gltB (AEBR_2095); glutamate synthase (NADPH) small chain: gltD (AEBR_2094).
7. L-Glutamate <=> L-threo-3-Methylaspartate. L-threo-3-Methylaspartate <=> L-Glutamate (R00262, EC 5.4.99.1). Catalysed by methylaspartate mutase sigma subunit: gmuS (AEBR_1481); methylaspartate mutase epsilon subunit: gmuE (AEBR_1480).
8. L-threo-3-Methylaspartate <=> Mesaconate. Reaction R03696. No gene is listed for this step.
9. Mesaconate <=> 2-Methylfumaryl-CoA. Reaction R10904. No gene is listed for this step.
10. 2-Methylfumaryl-CoA <=> L-erythro-3-Methylmalyl-CoA. L-erythro-3-Methylmalyl-CoA <=> 2-Methylfumaryl-CoA + H2O (R05076, EC 4.2.1.148). Catalysed by 2-methylfumaryl-CoA hydratase: AEBR_1424.
11. L-erythro-3-Methylmalyl-CoA <=> Glyoxylate. Reaction R00934. No gene is listed for this step.
12. Glyoxylate + Acetyl-CoA <=> L-Malyl-CoA. Reaction R00473. No gene is listed for this step.
13. L-Malyl-CoA <=> (S)-Malate. Reaction R10612. No gene is listed for this step.
14. (S)-Malate <=> Oxaloacetate. Reaction R00342 (mdh), as in step 4 of reaction sequence 5.

[Reaction sequence 9]
1. Oxaloacetate + Propanoyl-CoA <=> 2-Methylcitrate. 2-Methylcitrate + CoA <=> Propanoyl-CoA + Oxaloacetate + H2O (R00931, EC 2.3.3.5). Catalysed by 2-methylcitrate synthase: prpC.
2. 2-Methylcitrate <=> 2-Methyl-trans-aconitate. 2-Methylcitrate <=> 2-Methyl-trans-aconitate + H2O (R11263, EC 4.2.1.117). Catalysed by 2-methylcitrate dehydratase (2-methyl-trans-aconitate forming): acnD (AEBR_2618).
3. 2-Methyl-trans-aconitate <=> (Z)-But-2-ene-1,2,3-tricarboxylate (R11264, EC 5.3.3.-). Catalysed by 2-methylaconitate isomerase: prpF (AEBR_2619).
4. (Z)-But-2-ene-1,2,3-tricarboxylate <=> (2S,3R)-3-Hydroxybutane-1,2,3-tricarboxylate. (2S,3R)-3-Hydroxybutane-1,2,3-tricarboxylate <=> (Z)-But-2-ene-1,2,3-tricarboxylate + H2O (R04425, EC 4.2.1.99). Catalysed by aconitate hydratase 2 / 2-methylisocitrate dehydratase: acnB; aconitate hydratase A / 2-methylisocitrate dehydratase: acnA.
5. (2S,3R)-3-Hydroxybutane-1,2,3-tricarboxylate <=> Succinate. (2S,3R)-3-Hydroxybutane-1,2,3-tricarboxylate <=> Pyruvate + Succinate (R00409, EC 4.1.3.30). Catalysed by methylisocitrate lyase: prpB (AEBR_2616).
6. Succinate <=> Fumarate. Reaction R02164 (frdA1, frdA2, frdA3, frdB1, frdB2, frdB3, frdC1, frdC2, frdC3), as in step 6 of reaction sequence 5.
7. Fumarate <=> (S)-Malate. Reaction R01082 (fumA1, fumA2, fumC), as in step 5 of reaction sequence 5.
8. (S)-Malate <=> Oxaloacetate. Reaction R00342 (mdh), as in step 4 of reaction sequence 5. Alternatively: (S)-Malate + Quinone <=> Oxaloacetate + Hydroquinone (R00361, EC 1.1.5.4). Catalysed by malate dehydrogenase (quinone): mqo (AEBR_0704).

[Reaction sequence 10 (genes listed for only part of it)]
1. Sulfate <=> Adenylyl sulfate. ATP + Sulfate <=> Diphosphate + Adenylyl sulfate (R00529, EC 2.7.7.4). Catalysed by sulfate adenylyltransferase subunit 1: cysN (AEBR_3025); sulfate adenylyltransferase subunit 2: cysD (AEBR_3024).
2. Adenylyl sulfate <=> 3'-Phosphoadenylyl sulfate. Reaction R00509. No gene is listed for this step.
3. 3'-Phosphoadenylyl sulfate <=> Sulfite. Thioredoxin + 3'-Phosphoadenylyl sulfate <=> Thioredoxin disulfide + Sulfite + Adenosine 3',5'-bisphosphate (R02021, EC 1.8.4.8). Catalysed by phosphoadenosine phosphosulfate reductase: cysH (AEBR_3023).
4. Sulfite <=> Hydrogen sulfide. Hydrogen sulfide + 6 Oxidized ferredoxin + 3 H2O <=> Sulfite + 6 Reduced ferredoxin + 6 H+ (R00859, EC 1.8.7.1). Catalysed by sulfite reductase (ferredoxin): nirA (AEBR_3026).

[Further reactions]
Acetyl-CoA <=> Malonyl-CoA. ATP + Acetyl-CoA + HCO3- <=> ADP + Orthophosphate + Malonyl-CoA (R00742, EC 6.4.1.2). Catalysed by acetyl-CoA carboxylase, biotin carboxylase subunit: accC (AEBR_0156); acetyl-CoA carboxylase carboxyl transferase subunit alpha: accA (AEBR_0442); acetyl-CoA carboxylase carboxyl transferase subunit beta: accD (AEBR_0641); acetyl-CoA carboxylase biotin carboxyl carrier protein: accB (AEBR_0155).
Propenoyl-CoA <=> Propanoyl-CoA. Propanoyl-CoA + NADP+ <=> Propenoyl-CoA + NADPH + H+ (R00919, EC 1.3.1.-). Catalysed by acrylyl-CoA reductase (NADPH): AEBR_0137.
2-Hydroxymuconate <=> gamma-Oxalocrotonate (R03966, EC 5.3.2.6). Catalysed by 4-oxalocrotonate tautomerase: AEBR_1038.
4-Hydroxy-2-oxopentanoate <=> Pyruvate + Acetaldehyde. Acetaldehyde + Pyruvate <=> 4-Hydroxy-2-oxopentanoate (R00750, EC 4.1.3.39). Catalysed by 4-hydroxy 2-oxovalerate aldolase: AEBR_1328.
2-Hydroxy-5-methyl-cis,cis-muconate <=> 2-Oxo-5-methyl-cis-muconate (R05389, EC 5.3.2.6). Catalysed by 4-oxalocrotonate tautomerase: AEBR_1038.
5-Aminopentanoate <=> 5-Oxopentanoate. 5-Aminopentanoate + 2-Oxoglutarate <=> 5-Oxopentanoate + L-Glutamate (R02274, EC 2.6.1.48). Catalysed by 4-aminobutyrate aminotransferase / (S)-3-amino-2-methylpropionate transaminase / 5-aminovalerate transaminase: gabT (AEBR_2586).
Glycine <=> L-Serine. 5,10-Methylenetetrahydrofolate + Glycine + H2O <=> Tetrahydrofolate + L-Serine (R00945, EC 2.1.2.1). Catalysed by glycine hydroxymethyltransferase: glyA2 (AEBR_0750), glyA1 (AEBR_0892).
D-Glycerate <=> 2-Phospho-D-glycerate. D-Glycerate + ATP <=> 2-Phospho-D-glycerate + ADP (R08572, EC 2.7.1.165). Catalysed by glycerate 2-kinase: AEBR_2396.
2-Phospho-D-glycerate <=> Phosphoenolpyruvate. 2-Phospho-D-glycerate <=> Phosphoenolpyruvate + H2O (R00658, EC 4.2.1.11). Catalysed by enolase 1/2/3: eno (AEBR_2878).
Phenylacetic acid <=> Phenylacetyl-CoA. ATP + Phenylacetic acid + CoA <=> AMP + Diphosphate + Phenylacetyl-CoA (R02539, EC 6.2.1.30). Catalysed by phenylacetate-CoA ligase: paaK (AEBR_1465).
Acetate <=> Acetyl-CoA. ATP + Acetate + CoA <=> AMP + Diphosphate + Acetyl-CoA (R00235, EC 6.2.1.1). Catalysed by acetyl-CoA synthetase: AEBR_1425.

The pathway described above: Microbial metabolism in diverse environments - Halarcobacter ebronensis
KEGG pathway hebr01120
Class: Pathway map
